Cardiolipin Biosynthesis CL(i-12:0/i-12:0/14:0/i-22:0) (SMP0553799)

Organism: Bos taurus
Category: Metabolite Pathway / Metabolic
Propagated by homology from SMP0375860

Description
Cardiolipin (CL) is an important component of the inner mitochondrial membrane where it constitutes about 20% of the total lipid composition. It is essential for the optimal function of numerous enzymes that are involved in mitochondrial energy metabolism (Wikipedia). Cardiolipin biosynthesis occurs mainly in the mitochondria, but there also exists an alternative synthesis route for CDP-diacylglycerol that takes place in the endoplasmic reticulum. This second route may supplement this pathway. All membrane-localized enzymes are coloured dark green in the image. First, dihydroxyacetone phosphate (or glycerone phosphate) from glycolysis is used by the cytosolic enzyme glycerol-3-phosphate dehydrogenase [NAD(+)] to synthesize sn-glycerol 3-phosphate. Second, the mitochondrial outer membrane enzyme glycerol-3-phosphate acyltransferase esterifies an acyl-group to the sn-1 position of sn-glycerol 3-phosphate to form 1-acyl-sn-glycerol 3-phosphate (lysophosphatidic acid or LPA). Third, the enzyme 1-acyl-sn-glycerol-3-phosphate acyltransferase converts LPA into phosphatidic acid (PA or 1,2-diacyl-sn-glycerol 3-phosphate) by esterifying an acyl-group to the sn-2 position of the glycerol backbone. PA is then transferred to the inner mitochondrial membrane to continue cardiolipin synthesis. Fourth, magnesium-dependent phosphatidate cytidylyltransferase catalyzes the conversion of PA into CDP-diacylglycerol. Fifth, CDP-diacylglycerol--glycerol-3-phosphate 3-phosphatidyltransferase synthesizes phosphatidylglycerophosphate (PGP). Sixth, phosphatidylglycerophosphatase and protein-tyrosine phosphatase dephosphorylates PGP to form phosphatidylglycerol (PG). Last, cardiolipin synthase catalyzes the synthesis of cardiolipin by transferring a phosphatidyl group from a second CDP-diacylglycerol to PG. It requires a divalent metal cation cofactor.

Proteins
Glycerol-3-phosphate dehydrogenase [NAD(+)], cytoplasmic (GPD1, Q5EA88); Glycerol-3-phosphate dehydrogenase [NAD(+)], cytoplasmic (GPD1, Q2HJE6); Phosphatidate cytidylyltransferase 2 (CDS2, A0JNC1); CDP-diacylglycerol--glycerol-3-phosphate 3-phosphatidyltransferase, mitochondrial (PGS1, Q2KJ28); Glycerol-3-phosphate acyltransferase; 1-Acyl-sn-glycerol-3-phosphate acyltransferase epsilon; Phosphatidylglycerophosphatase and protein-tyrosine phosphatase 1; Cardiolipin synthase

Genes in the diagram
GPAM, AGPAT4, PTPMT1, CRLS1

Metabolites
CDP-DG(i-12:0/i-12:0); Coenzyme A; Cytidine monophosphate; Cytidine triphosphate; Dihydroxyacetone phosphate; Glycerol 3-phosphate; Hydrogen Ion; Isododecanoyl-CoA; LysoPA(i-12:0/0:0); NAD; NADH; PA(i-12:0/i-12:0); PG(16:0/16:0); PGP(i-12:0/i-12:0); Phosphate; Pyrophosphate; Water

Reactions among these elements
1. Dihydroxyacetone phosphate + NADH => Glycerol 3-phosphate + NAD; catalysed by Glycerol-3-phosphate dehydrogenase [NAD(+)], cytoplasmic (GPD1)
2. Isododecanoyl-CoA + Glycerol 3-phosphate => Coenzyme A + LysoPA(i-12:0/0:0); catalysed by Glycerol-3-phosphate acyltransferase
3. LysoPA(i-12:0/0:0) + Isododecanoyl-CoA => PA(i-12:0/i-12:0) + Coenzyme A; catalysed by 1-Acyl-sn-glycerol-3-phosphate acyltransferase epsilon
4. Cytidine triphosphate + PA(i-12:0/i-12:0) => Pyrophosphate + CDP-DG(i-12:0/i-12:0); catalysed by Phosphatidate cytidylyltransferase 2
5. CDP-DG(i-12:0/i-12:0) + Glycerol 3-phosphate => PGP(i-12:0/i-12:0) + Cytidine monophosphate; catalysed by CDP-diacylglycerol--glycerol-3-phosphate 3-phosphatidyltransferase, mitochondrial

References
PMID 16305752, PMID 16276094, PMID 19393038